AGORA 1.03 Aeromonas jandaei Riv2: Histidine metabolism
Organism: Aeromonas jandaei Riv2
18 reactions and 17 genes.

1. ATP phosphoribosyltransferase, EC 2.4.2.17
   ATP + 5-Phospho-alpha-D-ribose 1-diphosphate => Diphosphate + 1-(5-Phosphoribosyl)-ATP  (cytosol)
   Genes: g.239699.CDS.552

2. phosphoribosyl-ATP pyrophosphatase, EC 3.6.1.31
   H2O + 1-(5-Phosphoribosyl)-ATP => H+ + Diphosphate + 1-(5-Phosphoribosyl)-AMP  (cytosol)
   Genes: g.239699.CDS.794 and g.239699.CDS.794

3. phosphoribosyl-AMP cyclohydrolase, EC 3.5.4.19
   H2O + 1-(5-Phosphoribosyl)-AMP => 1-(5-Phosphoribosyl)-5-[(5-phosphoribosylamino)methylideneamino]imidazole-4-carboxamide  (cytosol)
   Genes: g.239699.CDS.794 and g.239699.CDS.794

4. 1-(5-phosphoribosyl)-5-[(5-phosphoribosylamino)methylideneamino)imidazole-4-carboxamide isomerase, EC 5.3.1.16
   1-(5-Phosphoribosyl)-5-[(5-phosphoribosylamino)methylideneamino]imidazole-4-carboxamide <=> 5-[(5-phospho-1-deoxyribulos-1-ylamino)methylideneamino]-1-(5-phosphoribosyl)imidazole-4-carboxamide  (cytosol)
   Genes: g.239699.CDS.47

5. Imidazole-glycerol-3-phosphate synthase, EC 2.4.2.-, 4.1.3.-, 4.3.2.
   L-glutamine + 5-[(5-phospho-1-deoxyribulos-1-ylamino)methylideneamino]-1-(5-phosphoribosyl)imidazole-4-carboxamide => 5-Amino-1-(5-Phospho-D-ribosyl)imidazole-4-carboxamide + D-erythro-1-(Imidazol-4-yl)glycerol 3-phosphate + L-glutamate(1-) + H+  (cytosol)
   Genes: g.239699.CDS.901 and g.239699.CDS.671

6. imidazoleglycerol-phosphate dehydratase, EC 4.2.1.19
   D-erythro-1-(Imidazol-4-yl)glycerol 3-phosphate => H2O + 3-(Imidazol-4-yl)-2-oxopropyl phosphate  (cytosol)
   Genes: g.239699.CDS.30

7. Histidinol-phosphate aminotransferase (EC 2.6.1.9)
   2-Oxoglutarate + L-Histidinol phosphate <=> L-glutamate(1-) + 3-(Imidazol-4-yl)-2-oxopropyl phosphate  (cytosol)
   Genes: g.239699.CDS.655 and unknown gene

8. histidinol-phosphatase, EC 3.1.3.15
   H2O + L-Histidinol phosphate => L-Histidinol + phosphate  (cytosol)
   Genes: g.239699.CDS.30

9. histidinol dehydrogenase, EC 1.1.1.23
   H2O + L-Histidinol + 2 NAD+ => 3 H+ + L-histidine + 2 NADH  (cytosol)
   Genes: g.239699.CDS.661

10. Histidase
   L-histidine => Ammonium + Urocanate  (cytosol)
   Genes: g.239699.CDS.2339

11. Urocanase, EC 4.2.1.49
   H2O + Urocanate => 4-Imidazolone-5-propanoate  (cytosol)
   Genes: g.239699.CDS.2985

12. Imidazolonepropionase, EC 3.5.2, 3.5.2.7
   4-Imidazolone-5-propanoate + H2O => N-Formimidoyl-L-glutamate + H+  (cytosol)
   Genes: g.239699.CDS.2695

13. formimidoylglutamase, EC 3.5.3.8
   N-Formimidoyl-L-glutamate + H2O + H+ => Formamide + L-glutamate(1-)  (cytosol)
   Genes: g.239699.CDS.2151 or g.239699.CDS.1002

14. Histidine Decarboxylase, EC 4.1.1.22, 4.1.1.28
   H+ + L-histidine => CO2 + histamium  (cytosol)
   Genes: g.239699.CDS.3663

15. L-histidinol:NAD+ oxidoreductase
   L-Histidinol + NAD+ <=> H+ + L-Histidinal + NADH  (cytosol)
   Genes: g.239699.CDS.661 or g.239699.CDS.661

16. L-histidinal:NAD+ oxidoreductase
   H2O + L-Histidinal + NAD+ => 2 H+ + L-histidine + NADH  (cytosol)
   Genes: g.239699.CDS.661 or g.239699.CDS.661

17. Imidazole Acetaldeyde Dehydrogenase, EC 1.2.1.3
   H2O + imidazole-4-acetaldehyde + NAD+ => 2 H+ + imidazol-4-ylacetate + NADH  (cytosol)
   Genes: g.239699.CDS.2846 or g.239699.CDS.1869

18. iad[c] amidohydrolase
   H2O + Indole-3-acetamide => indole-3-acetate + Ammonium  (cytosol)
   Genes: g.239699.CDS.2558